Pathway: Biosynthesis of secondary metabolites - Caldimonas brevitalea (part 2 of 3)
KEGG pathway pbh01110
Organism: Caldimonas brevitalea (Prokaryotes > Bacteria > Betaproteobacteria > Caldimonas)
Genes are placed on KEGG's reference pathway by orthology. The organism may not use every step.

## C5 isoprenoid biosynthesis, non-mevalonate pathway (module M00096, partly present)
(1) D-Glyceraldehyde 3-phosphate + Pyruvate <=> 1-Deoxy-D-xylulose 5-phosphate. Pyruvate + D-Glyceraldehyde 3-phosphate <=> 1-Deoxy-D-xylulose 5-phosphate + CO2 (R05636, EC 2.2.1.7). Catalysed by 1-deoxy-D-xylulose-5-phosphate synthase: dxs (AAW51_1422).
(2) 1-Deoxy-D-xylulose 5-phosphate <=> 2-C-Methyl-D-erythritol 4-phosphate. 2-C-Methyl-D-erythritol 4-phosphate + NADP+ <=> 1-Deoxy-D-xylulose 5-phosphate + NADPH + H+ (R05688, EC 1.1.1.267). Catalysed by 1-deoxy-D-xylulose-5-phosphate reductoisomerase: dxr (AAW51_2315).
(3) 2-C-Methyl-D-erythritol 4-phosphate <=> 4-(Cytidine 5'-diphospho)-2-C-methyl-D-erythritol. 2-C-Methyl-D-erythritol 4-phosphate + CTP <=> 4-(Cytidine 5'-diphospho)-2-C-methyl-D-erythritol + Diphosphate (R05633, EC 2.7.7.60). Catalysed by 2-C-methyl-D-erythritol 4-phosphate cytidylyltransferase: ispD (AAW51_2426).
(4) 4-(Cytidine 5'-diphospho)-2-C-methyl-D-erythritol <=> 2-Phospho-4-(cytidine 5'-diphospho)-2-C-methyl-D-erythritol. 4-(Cytidine 5'-diphospho)-2-C-methyl-D-erythritol + ATP <=> 2-Phospho-4-(cytidine 5'-diphospho)-2-C-methyl-D-erythritol + ADP (R05634, EC 2.7.1.148). Catalysed by 4-diphosphocytidyl-2-C-methyl-D-erythritol kinase: ispE (AAW51_1033).
(5) 2-Phospho-4-(cytidine 5'-diphospho)-2-C-methyl-D-erythritol <=> 2-C-Methyl-D-erythritol 2,4-cyclodiphosphate. 2-Phospho-4-(cytidine 5'-diphospho)-2-C-methyl-D-erythritol <=> 2-C-Methyl-D-erythritol 2,4-cyclodiphosphate + CMP (R05637, EC 4.6.1.12). Catalysed by 2-C-methyl-D-erythritol 2,4-cyclodiphosphate synthase: ispF (AAW51_2427).
(6) 2-C-Methyl-D-erythritol 2,4-cyclodiphosphate <=> 1-Hydroxy-2-methyl-2-butenyl 4-diphosphate. 2-C-Methyl-D-erythritol 2,4-cyclodiphosphate + 2 Reduced ferredoxin <=> 1-Hydroxy-2-methyl-2-butenyl 4-diphosphate + H2O + 2 Oxidized ferredoxin (R08689, EC 1.17.7.1). Catalysed by (E)-4-hydroxy-3-methylbut-2-enyl-diphosphate synthase: gcpE (AAW51_2289). Alternatively: 1-Hydroxy-2-methyl-2-butenyl 4-diphosphate + H2O + Oxidized flavodoxin <=> 2-C-Methyl-D-erythritol 2,4-cyclodiphosphate + Reduced flavodoxin (R10859, EC 1.17.7.3). Catalysed by (E)-4-hydroxy-3-methylbut-2-enyl-diphosphate synthase: gcpE.
(7) 1-Hydroxy-2-methyl-2-butenyl 4-diphosphate <=> Isopentenyl diphosphate. 1-Hydroxy-2-methyl-2-butenyl 4-diphosphate + 2 Reduced ferredoxin + 2 H+ <=> Isopentenyl diphosphate + 2 Oxidized ferredoxin + H2O (R05884, EC 1.17.7.4). Catalysed by 4-hydroxy-3-methylbut-2-en-1-yl diphosphate reductase: ispH (AAW51_1357).
(8) Isopentenyl diphosphate <=> Dimethylallyl diphosphate. Reaction R01123. No gene is listed for this step.

## Lysine biosynthesis, DAP aminotransferase pathway, aspartate => lysine (module M00527, partly present)
(1) L-Aspartate <=> 4-Phospho-L-aspartate. Reaction R00480 (lysC), as in step 1 of module M00018.
(2) 4-Phospho-L-aspartate <=> L-Aspartate 4-semialdehyde. Reaction R02291 (asd), as in step 2 of module M00018.
(3) L-Aspartate 4-semialdehyde <=> (2S,4S)-4-Hydroxy-2,3,4,5-tetrahydrodipicolinate. L-Aspartate 4-semialdehyde + Pyruvate <=> (2S,4S)-4-Hydroxy-2,3,4,5-tetrahydrodipicolinate + H2O (R10147, EC 4.3.3.7). Catalysed by 4-hydroxy-tetrahydrodipicolinate synthase: dapA (AAW51_1694).
(4) (2S,4S)-4-Hydroxy-2,3,4,5-tetrahydrodipicolinate <=> 2,3,4,5-Tetrahydrodipicolinate. 2,3,4,5-Tetrahydrodipicolinate + NAD+ + H2O <=> (2S,4S)-4-Hydroxy-2,3,4,5-tetrahydrodipicolinate + NADH + H+ (R04198, EC 1.17.1.8). Catalysed by 4-hydroxy-tetrahydrodipicolinate reductase: dapB (AAW51_0284). Alternatively: 2,3,4,5-Tetrahydrodipicolinate + NADP+ + H2O <=> (2S,4S)-4-Hydroxy-2,3,4,5-tetrahydrodipicolinate + NADPH + H+ (R04199, EC 1.17.1.8). Catalysed by 4-hydroxy-tetrahydrodipicolinate reductase: dapB.
(5) 2,3,4,5-Tetrahydrodipicolinate <=> LL-2,6-Diaminoheptanedioate. Reaction R07613. No gene is listed for this step.
(6) LL-2,6-Diaminoheptanedioate <=> meso-2,6-Diaminoheptanedioate (R02735, EC 5.1.1.7). Catalysed by diaminopimelate epimerase: dapF (AAW51_0947).
(7) meso-2,6-Diaminoheptanedioate <=> L-Lysine. meso-2,6-Diaminoheptanedioate <=> L-Lysine + CO2 (R00451, EC 4.1.1.20). Catalysed by diaminopimelate decarboxylase: lysA (AAW51_0951).

## Ornithine-ammonia cycle (module M00978, partly present)
(1) Ammonia <=> L-Glutamine. ATP + L-Glutamate + Ammonia <=> ADP + Orthophosphate + L-Glutamine (R00253, EC 6.3.1.2). Catalysed by glutamine synthetase: glnA (AAW51_2985).
(2) L-Glutamine <=> Carbamoyl phosphate. 2 ATP + L-Glutamine + HCO3- + H2O <=> 2 ADP + Orthophosphate + L-Glutamate + Carbamoyl phosphate (R00575, EC 6.3.5.5). Catalysed by carbamoyl-phosphate synthase large subunit: carB (AAW51_2215); carbamoyl-phosphate synthase small subunit: carA (AAW51_2214).
(3) Carbamoyl phosphate <=> L-Citrulline. Carbamoyl phosphate + L-Ornithine <=> Orthophosphate + L-Citrulline (R01398, EC 2.1.3.3). Catalysed by ornithine carbamoyltransferase: AAW51_2796, AAW51_3771.
(4) L-Citrulline <=> N-(L-Arginino)succinate. ATP + L-Citrulline + L-Aspartate <=> AMP + Diphosphate + N-(L-Arginino)succinate (R01954, EC 6.3.4.5). Catalysed by argininosuccinate synthase: argG (AAW51_3054).
(5) N-(L-Arginino)succinate <=> L-Arginine. N-(L-Arginino)succinate <=> Fumarate + L-Arginine (R01086, EC 4.3.2.1). Catalysed by argininosuccinate lyase: argH (AAW51_1407).
(6) L-Arginine <=> CO2 + Ammonia. Reaction R13308. No gene is listed for this step.

## C10-C20 isoprenoid biosynthesis, bacteria (module M00364, partly present)
(1) Dimethylallyl diphosphate + Isopentenyl diphosphate <=> Geranyl diphosphate. Dimethylallyl diphosphate + Isopentenyl diphosphate <=> Diphosphate + Geranyl diphosphate (R01658, EC 2.5.1.1). Catalysed by farnesyl diphosphate synthase: ispA (AAW51_1421).
(2) Geranyl diphosphate + Isopentenyl diphosphate <=> trans,trans-Farnesyl diphosphate. Geranyl diphosphate + Isopentenyl diphosphate <=> Diphosphate + trans,trans-Farnesyl diphosphate (R02003, EC 2.5.1.10). Catalysed by farnesyl diphosphate synthase: ispA.
(3) trans,trans-Farnesyl diphosphate + Isopentenyl diphosphate <=> Geranylgeranyl diphosphate. Reaction R02061. No gene is listed for this step.

## Further reactions
3-Oxo-OPC8-CoA <=> OPC6-CoA. OPC6-CoA + Acetyl-CoA <=> CoA + 3-Oxo-OPC8-CoA (R07891, EC 2.3.1.16). Catalysed by acetyl-CoA acyltransferase: AAW51_2607, fadA (AAW51_4537), fadA (AAW51_5134).
3-Oxo-OPC6-CoA <=> OPC4-CoA. OPC4-CoA + Acetyl-CoA <=> CoA + 3-Oxo-OPC6-CoA (R07895, EC 2.3.1.16). Catalysed by acetyl-CoA acyltransferase: AAW51_2607, fadA.
3-Oxo-OPC4-CoA <=> (+)-7-Isojasmonic acid CoA. (+)-7-Isojasmonic acid CoA + Acetyl-CoA <=> CoA + 3-Oxo-OPC4-CoA (R07899, EC 2.3.1.16). Catalysed by acetyl-CoA acyltransferase: AAW51_2607, fadA.
Geranylgeranyl diphosphate <=> Prephytoene diphosphate. 2 Geranylgeranyl diphosphate <=> Diphosphate + Prephytoene diphosphate (R02065, EC 2.5.1.32). Catalysed by 15-cis-phytoene synthase: crtB (AAW51_1822).
Prephytoene diphosphate <=> 15-cis-Phytoene. Prephytoene diphosphate <=> Diphosphate + 15-cis-Phytoene (R04218, EC 2.5.1.32). Catalysed by 15-cis-phytoene synthase: crtB.
Acetyl-CoA <=> Acetoacetyl-CoA. 2 Acetyl-CoA <=> CoA + Acetoacetyl-CoA (R00238, EC 2.3.1.16, 2.3.1.9). Catalysed by acetyl-CoA C-acetyltransferase: AAW51_2904, AAW51_4699; acetyl-CoA acyltransferase: AAW51_2607, fadA.
trans-Anhydromevalonate 5-phosphate <=> Isopentenyl phosphate. trans-Anhydromevalonate 5-phosphate <=> Isopentenyl phosphate + CO2 (R12895, EC 4.1.1.126). Catalysed by flavin prenyltransferase: ubiX.
D-Ribulose 1,5-bisphosphate <=> 2-Phosphoglycolate + 3-Phospho-D-glycerate. D-Ribulose 1,5-bisphosphate + Oxygen <=> 3-Phospho-D-glycerate + 2-Phosphoglycolate (R03140, EC 4.1.1.39). Catalysed by ribulose-bisphosphate carboxylase large chain: rbcL (AAW51_5056); ribulose-bisphosphate carboxylase small chain: rbcS (AAW51_5057).
2-Phosphoglycolate <=> Glycolate. 2-Phosphoglycolate + H2O <=> Glycolate + Orthophosphate (R01334, EC 3.1.3.18). Catalysed by phosphoglycolate phosphatase: AAW51_4454, AAW51_4944, AAW51_5062.
Glycolate + Oxygen <=> Glyoxylate + Hydrogen peroxide (R00475, EC 1.1.3.15). Catalysed by glycolate dehydrogenase FAD-linked subunit: glcD (AAW51_5091); glycolate dehydrogenase FAD-binding subunit: glcE (AAW51_5092); glycolate dehydrogenase iron-sulfur subunit: glcF (AAW51_5093).
Hydrogen peroxide <=> Oxygen. 2 Hydrogen peroxide <=> Oxygen + 2 H2O (R00009, EC 1.11.1.6). Catalysed by catalase: katE (AAW51_3443), katE (AAW51_4991).
Glyoxylate + L-Glutamate <=> 2-Oxoglutarate + Glycine. Glycine + 2-Oxoglutarate <=> Glyoxylate + L-Glutamate (R00372, EC 2.6.1.-). Catalysed by 2-aminoadipate transaminase: AAW51_5031.
Glycine <=> L-Serine. 5,10-Methylenetetrahydrofolate + Glycine + H2O <=> Tetrahydrofolate + L-Serine (R00945, EC 2.1.2.1). Catalysed by glycine hydroxymethyltransferase: glyA (AAW51_0369), glyA (AAW51_1451).
Hydroxypyruvate <=> D-Glycerate. D-Glycerate + NAD+ <=> Hydroxypyruvate + NADH + H+ (R01388, EC 1.1.1.81). Catalysed by glyoxylate/hydroxypyruvate/2-ketogluconate reductase: AAW51_2041.
Hydroxypyruvate <=> D-Glycerate. D-Glycerate + NADP+ <=> Hydroxypyruvate + NADPH + H+ (R01392, EC 1.1.1.79, 1.1.1.81). Catalysed by glyoxylate/hydroxypyruvate/2-ketogluconate reductase: AAW51_2041.
Glycine <=> Ammonia. Glycine + Tetrahydrofolate + NAD+ <=> 5,10-Methylenetetrahydrofolate + Ammonia + CO2 + NADH + H+ (R01221, EC 1.4.1.27). Catalysed by glycine cleavage system P protein (glycine dehydrogenase): AAW51_1776; dihydrolipoyl dehydrogenase: AAW51_2275, AAW51_3168; glycine cleavage system T protein (aminomethyltransferase): gcvT (AAW51_1778); glycine cleavage system H protein: gcvH (AAW51_1777).
Demethylmenaquinol <=> Menaquinol. Demethylmenaquinol + S-Adenosyl-L-methionine <=> Menaquinol + S-Adenosyl-L-homocysteine (R09736, EC 2.1.1.163). Catalysed by demethylmenaquinone methyltransferase / 2-methoxy-6-polyprenyl-1,4-benzoquinol methylase: ubiE.
D-Fructose 6-phosphate <=> D-Mannose 6-phosphate. D-Mannose 6-phosphate <=> D-Fructose 6-phosphate (R00772, EC 5.3.1.8). Catalysed by mannose-1-phosphate guanylyltransferase / mannose-6-phosphate isomerase: AAW51_1240, AAW51_1241.
D-Mannose 6-phosphate <=> D-Mannose 1-phosphate (R01818, EC 5.4.2.8). Catalysed by phosphomannomutase: manB (AAW51_1607).
D-Mannose 1-phosphate <=> GDP-mannose. GTP + D-Mannose 1-phosphate <=> Diphosphate + GDP-mannose (R00885, EC 2.7.7.13). Catalysed by mannose-1-phosphate guanylyltransferase / mannose-6-phosphate isomerase: AAW51_1240, AAW51_1241.
Uroporphyrinogen III <=> Precorrin 2. 2 S-Adenosyl-L-methionine + Uroporphyrinogen III <=> 2 S-Adenosyl-L-homocysteine + Precorrin 2 (R03194, EC 2.1.1.107). Catalysed by uroporphyrin-III C-methyltransferase: AAW51_2027, cobA (AAW51_3257); uroporphyrin-III C-methyltransferase: hemX (AAW51_4413).
Anthranilate <=> Anthraniloyl-CoA. ATP + Anthranilate + CoA <=> AMP + Diphosphate + Anthraniloyl-CoA (R00982, EC 6.2.1.32). Catalysed by 2-aminobenzoate-CoA ligase: abmG (AAW51_4170).
Anthraniloyl-CoA <=> 2-Methylquinolin-4-ol. Anthraniloyl-CoA + 2 Malonyl-CoA <=> 2-Methylquinolin-4-ol + 3 CO2 + 3 CoA (R12049, EC 2.3.1.-). Catalysed by acyl carrier protein: acpP (AAW51_2066), AAW51_2339, acpP (AAW51_3393), acpP (AAW51_3774), acpP (AAW51_4475).
Indoleglycerol phosphate <=> Indole. Indoleglycerol phosphate <=> Indole + D-Glyceraldehyde 3-phosphate (R02340, EC 4.2.1.20). Catalysed by tryptophan synthase alpha chain: trpA; tryptophan synthase beta chain: trpB.
L-Methionine <=> S-Adenosyl-L-methionine. Orthophosphate + Diphosphate + S-Adenosyl-L-methionine <=> ATP + L-Methionine + H2O (R00177, EC 2.5.1.6). Catalysed by S-adenosylmethionine synthetase: metK (AAW51_0944).
L-4-Hydroxyphenylglycine + L-Arginine + L-Serine <=> Nocardicin G. 5 ATP + 3 L-4-Hydroxyphenylglycine + L-Arginine + L-Serine + H2O <=> 5 AMP + 5 Diphosphate + Nocardicin G + L-4-Hydroxyphenylglycyl-L-arginine (R10880). Catalysed by MbtH protein: glbE (AAW51_2387), mbtH (AAW51_2779).
Prephenate <=> L-Arogenate. Oxaloacetate + L-Arogenate <=> L-Aspartate + Prephenate (R01731, EC 2.6.1.57). Catalysed by aromatic-amino-acid transaminase: tyrB.
L-Arogenate <=> L-Phenylalanine. L-Arogenate <=> L-Phenylalanine + H2O + CO2 (R00691, EC 4.2.1.51). Catalysed by chorismate mutase / prephenate dehydratase: pheA.
2-Amino-4,5-dihydroxy-6-oxo-7-(phosphooxy)heptanoate <=> 3-Amino-4-hydroxybenzoate. 2-Amino-4,5-dihydroxy-6-oxo-7-(phosphooxy)heptanoate <=> 3-Amino-4-hydroxybenzoate + Orthophosphate + 2 H2O (R10469, EC 4.1.99.20). Catalysed by 3-amino-4-hydroxybenzoic acid synthase: AAW51_0199.
L-Glutamate + L-Cysteine => gamma-L-Glutamyl-L-cysteine. ATP + L-Glutamate + L-Cysteine <=> ADP + Orthophosphate + gamma-L-Glutamyl-L-cysteine (R00894, EC 6.3.2.2). Catalysed by glutamate---cysteine ligase: gshA (AAW51_5040).
L-Histidine => Hercynine. L-Histidine + 3 S-Adenosyl-L-methionine + H+ <=> Hercynine + 3 S-Adenosyl-L-homocysteine (R01169, EC 2.1.1.44). Catalysed by L-histidine Nalpha-methyltransferase: AAW51_2863.
trans,trans-Farnesyl diphosphate <=> di-trans,poly-cis-Undecaprenyl diphosphate. trans,trans-Farnesyl diphosphate + 8 Isopentenyl diphosphate <=> di-trans,poly-cis-Undecaprenyl diphosphate + 8 Diphosphate (R06447, EC 2.5.1.31). Catalysed by undecaprenyl diphosphate synthase: uppS (AAW51_2313).
trans,trans-Farnesyl diphosphate <=> all-trans-Octaprenyl diphosphate. trans,trans-Farnesyl diphosphate + 5 Isopentenyl diphosphate <=> all-trans-Octaprenyl diphosphate + 5 Diphosphate (R09248, EC 2.5.1.90). Catalysed by octaprenyl-diphosphate synthase: ispB (AAW51_4609).
S-Farnesyl protein <=> Protein C-terminal S-farnesyl-L-cysteine. S-Farnesyl protein + H2O <=> Protein C-terminal S-farnesyl-L-cysteine + Peptide (R09845, EC 3.4.24.84). Catalysed by STE24 endopeptidase: AAW51_3747.
Acyl-carrier protein + Malonyl-CoA <=> Malonyl-[acyl-carrier protein]. Malonyl-CoA + Acyl-carrier protein <=> CoA + Malonyl-[acyl-carrier protein] (R01626, EC 2.3.1.39). Catalysed by [acyl-carrier-protein] S-malonyltransferase: fabD (AAW51_4477).
Acetyl-CoA <=> Malonyl-CoA. ATP + Acetyl-CoA + HCO3- <=> ADP + Orthophosphate + Malonyl-CoA (R00742, EC 6.4.1.2). Catalysed by acetyl-CoA carboxylase, biotin carboxylase subunit: accC (AAW51_1058); acetyl-CoA carboxylase carboxyl transferase subunit alpha: accA (AAW51_1979); acetyl-CoA carboxylase carboxyl transferase subunit beta: accD (AAW51_1593); acetyl-CoA carboxylase biotin carboxyl carrier protein: accB (AAW51_1059).
Acetaldehyde <=> Acetate. Acetaldehyde + NAD+ + H2O <=> Acetate + NADH + H+ (R00710, EC 1.2.1.3). Catalysed by aldehyde dehydrogenase (NAD+): AAW51_3544.
Acetate <=> Acetyl-CoA. ATP + Acetate + CoA <=> AMP + Diphosphate + Acetyl-CoA (R00235, EC 6.2.1.1). Catalysed by acetyl-CoA synthetase: AAW51_1716.
Propanoyl-CoA + Acetyl-CoA <=> 2-Methylacetoacetyl-CoA. Propanoyl-CoA + Acetyl-CoA <=> CoA + 2-Methylacetoacetyl-CoA (R00927, EC 2.3.1.16). Catalysed by acetyl-CoA acyltransferase: AAW51_2607, fadA.
cis-beta-D-Glucosyl-2-hydroxycinnamate <=> cis-2-Hydroxycinnamate. cis-beta-D-Glucosyl-2-hydroxycinnamate + H2O <=> cis-2-Hydroxycinnamate + D-Glucose (R04998, EC 3.2.1.21). Catalysed by beta-glucosidase: bglX (AAW51_3720); beta-glucosidase: bglB (AAW51_1070), bglB (AAW51_2947).
Acetaldehyde <=> Acetate. Acetaldehyde + NADP+ + H2O <=> Acetate + NADPH + H+ (R00711, EC 1.2.1.-). Catalysed by aldehyde dehydrogenase: aldB (AAW51_1401).
Malonyl-CoA <=> Dodecanoyl-[acyl-carrier protein]. Malonyl-CoA + Acetyl-CoA <=> Dodecanoyl-[acyl-carrier protein] (R11671). Catalysed by 3-oxoacyl-[acyl-carrier protein] reductase: fabG (AAW51_3398), fabG (AAW51_3786), fabG (AAW51_3818), fabG (AAW51_4476); enoyl-[acyl-carrier protein] reductase I: fabI (AAW51_2631), fabI (AAW51_3012); [acyl-carrier-protein] S-malonyltransferase: fabD.
4-Hydroxybenzoyl-CoA <=> 4-Hydroxybenzoate. 4-Hydroxybenzoyl-CoA + H2O <=> 4-Hydroxybenzoate + CoA (R01301, EC 3.1.2.23). Catalysed by 4-hydroxybenzoyl-CoA thioesterase: AAW51_1944.
Pyruvate <=> Phosphoenolpyruvate. ATP + Pyruvate + H2O <=> AMP + Phosphoenolpyruvate + Orthophosphate (R00199, EC 2.7.9.2). Catalysed by pyruvate, water dikinase: pps (AAW51_2326).
Pyruvate <=> Phosphoenolpyruvate. ATP + Pyruvate <=> ADP + Phosphoenolpyruvate (R00200, EC 2.7.1.40). Catalysed by pyruvate kinase: AAW51_0934.
Pyruvate <=> Acetyl-CoA. Pyruvate + CoA + NAD+ <=> Acetyl-CoA + CO2 + NADH + H+ (R00209, EC 1.2.1.104). Catalysed by pyruvate dehydrogenase E1 component: aceE (AAW51_3170); dihydrolipoyl dehydrogenase: AAW51_2275, AAW51_3168; pyruvate dehydrogenase E2 component (dihydrolipoyllysine-residue acetyltransferase): AAW51_3169.
Oxaloacetate <=> Phosphoenolpyruvate. GTP + Oxaloacetate <=> GDP + Phosphoenolpyruvate + CO2 (R00431, EC 4.1.1.32). Catalysed by phosphoenolpyruvate carboxykinase (GTP): AAW51_5465.
Oxaloacetate <=> Phosphoenolpyruvate. ITP + Oxaloacetate <=> IDP + Phosphoenolpyruvate + CO2 (R00726, EC 4.1.1.32). Catalysed by phosphoenolpyruvate carboxykinase (GTP): AAW51_5465.
4-Coumarate <=> 4-Hydroxystyrene. 4-Coumarate <=> 4-Hydroxystyrene + CO2 (R02952, EC 4.1.1.102). Catalysed by flavin prenyltransferase: ubiX.
L-Tyrosine <=> 3-(4-Hydroxyphenyl)pyruvate. L-Tyrosine + 2-Oxoglutarate <=> 3-(4-Hydroxyphenyl)pyruvate + L-Glutamate (R00734, EC 2.6.1.57, 2.6.1.9). Catalysed by histidinol-phosphate aminotransferase: hisC; aromatic-amino-acid transaminase: tyrB.
Dimethylallyl diphosphate <=> tRNA containing 6-isopentenyladenosine. Dimethylallyl diphosphate + tRNA adenine <=> Diphosphate + tRNA containing 6-isopentenyladenosine (R01122, EC 2.5.1.75). Catalysed by tRNA dimethylallyltransferase: miaA (AAW51_3307).
Dimethylallyl diphosphate <=> 1-Hydroxy-2-methyl-2-butenyl 4-diphosphate. Dimethylallyl diphosphate + 2 Oxidized ferredoxin + H2O <=> 1-Hydroxy-2-methyl-2-butenyl 4-diphosphate + 2 Reduced ferredoxin + 2 H+ (R08210, EC 1.17.7.4). Catalysed by 4-hydroxy-3-methylbut-2-en-1-yl diphosphate reductase: ispH.
Menaquinone <=> Menaquinol. Menaquinone + H+ + NADH <=> Menaquinol + NAD+ (R02964, EC 1.6.5.2). Catalysed by NAD(P)H dehydrogenase (quinone): AAW51_4175; NAD(P)H dehydrogenase (quinone): wrbA (AAW51_0638), AAW51_4578.
Isochorismate <=> Salicylate. Isochorismate <=> Salicylate + Pyruvate (R06602, EC 4.2.99.21). Catalysed by isochorismate pyruvate lyase: AAW51_2579.
Phylloquinol <=> Phylloquinone. Phylloquinone + NADH + H+ <=> Phylloquinol + NAD+ (R03816, EC 1.6.5.2). Catalysed by NAD(P)H dehydrogenase (quinone): AAW51_4175; NAD(P)H dehydrogenase (quinone): wrbA, AAW51_4578.
L-Valine <=> 3-Methyl-2-oxobutanoic acid. L-Valine + Pyruvate <=> 3-Methyl-2-oxobutanoic acid + L-Alanine (R01215, EC 2.6.1.66). Catalysed by alanine-synthesizing transaminase: alaA (AAW51_2359).
2-Oxoglutarate <=> Succinyl-CoA. 2-Oxoglutarate + CoA + NAD+ <=> Succinyl-CoA + CO2 + NADH + H+ (R08549, EC 1.2.1.105). Catalysed by 2-oxoglutarate dehydrogenase E1 component: AAW51_2273, AAW51_4232; dihydrolipoyl dehydrogenase: AAW51_2275, AAW51_3168; 2-oxoglutarate dehydrogenase E2 component (dihydrolipoamide succinyltransferase): AAW51_2274.
L-Glutamate <=> 2-Oxoglutarate. 2 L-Glutamate + NADP+ <=> L-Glutamine + 2-Oxoglutarate + NADPH + H+ (R00114, EC 1.4.1.13). Catalysed by glutamate synthase (NADPH) large chain: gltB (AAW51_0964); glutamate synthase (NADPH) small chain: gltD (AAW51_0965).
L-Glutamate <=> L-Glutamyl 5-phosphate. ATP + L-Glutamate <=> ADP + L-Glutamyl 5-phosphate (R00239, EC 2.7.2.11). Catalysed by glutamate 5-kinase: proB (AAW51_4604).
L-Glutamate <=> N-Acetyl-L-glutamate. Acetyl-CoA + L-Glutamate <=> CoA + N-Acetyl-L-glutamate (R00259, EC 2.3.1.1). Catalysed by glutamate N-acetyltransferase / amino-acid N-acetyltransferase: argJ (AAW51_4630); amino-acid N-acetyltransferase: argAB (AAW51_1990).
N-Acetyl-L-glutamate <=> N-Acetyl-L-glutamate 5-phosphate. ATP + N-Acetyl-L-glutamate <=> ADP + N-Acetyl-L-glutamate 5-phosphate (R02649, EC 2.7.2.8). Catalysed by acetylglutamate kinase: argB (AAW51_4621).
L-Glutamate + L-Aspartate 4-semialdehyde <=> 2-Oxoglutarate + L-2,4-Diaminobutanoate (R06977, EC 2.6.1.76). Catalysed by diaminobutyrate-2-oxoglutarate transaminase: AAW51_2717, AAW51_2718, AAW51_2781.
Uroporphyrinogen I <=> Coproporphyrinogen I. Uroporphyrinogen I <=> Coproporphyrinogen I + 4 CO2 (R04972, EC 4.1.1.37). Catalysed by uroporphyrinogen decarboxylase: hemE.
Heme <=> Heme O. Heme + H2O + trans,trans-Farnesyl diphosphate <=> Heme O + Diphosphate (R07411, EC 2.5.1.141). Catalysed by heme o synthase: cyoE (AAW51_1106).
Heme O <=> Heme A. Heme O + H2O + 2 Acceptor <=> Heme A + 2 Reduced acceptor (R07412, EC 1.17.99.9). Catalysed by heme a synthase: AAW51_1105.
3-Phospho-D-glycerate <=> 3-Phospho-D-glyceroyl phosphate. ATP + 3-Phospho-D-glycerate <=> ADP + 3-Phospho-D-glyceroyl phosphate (R01512, EC 2.7.2.3). Catalysed by phosphoglycerate kinase: AAW51_0935.
3-Phospho-D-glycerate <=> 3-Phosphonooxypyruvate. 3-Phospho-D-glycerate + NAD+ <=> 3-Phosphonooxypyruvate + NADH + H+ (R01513, EC 1.1.1.95). Catalysed by D-3-phosphoglycerate dehydrogenase / 2-oxoglutarate reductase: serA (AAW51_0294), serA (AAW51_2891).
L-Serine <=> Pyruvate. L-Serine <=> Pyruvate + Ammonia (R00220, EC 4.3.1.17, 4.3.1.19). Catalysed by L-serine dehydratase: AAW51_1773; threonine dehydratase: AAW51_4782, AAW51_4857.
L-Serine <=> O-Phospho-L-serine. O-Phospho-L-serine + H2O <=> L-Serine + Orthophosphate (R00582, EC 3.1.3.3). Catalysed by phosphoserine phosphatase: serB (AAW51_2424).
O-Phospho-L-serine <=> 3-Phosphonooxypyruvate. O-Phospho-L-serine + 2-Oxoglutarate <=> 3-Phosphonooxypyruvate + L-Glutamate (R04173, EC 2.6.1.52). Catalysed by phosphoserine aminotransferase: serC (AAW51_3728).
L-Serine <=> L-Cysteine. L-Serine + Hydrogen sulfide <=> L-Cysteine + H2O (R00891, EC 4.2.1.22). Catalysed by cystathionine beta-synthase: AAW51_3492.
L-Serine <=> L-Cystathionine. L-Serine + L-Homocysteine <=> L-Cystathionine + H2O (R01290, EC 4.2.1.22). Catalysed by cystathionine beta-synthase: AAW51_3492.
L-Cystathionine <=> L-Cysteine. L-Cystathionine + H2O <=> L-Cysteine + Ammonia + 2-Oxobutanoate (R01001, EC 4.4.1.1). Catalysed by cystathionine gamma-lyase: AAW51_3491.
L-Cystathionine <=> L-Homocysteine. L-Cystathionine + H2O <=> L-Homocysteine + Ammonia + Pyruvate (R01286, EC 4.4.1.13). Catalysed by cysteine-S-conjugate beta-lyase: metC (AAW51_2493).
L-Homocysteine <=> L-Methionine. 5-Methyltetrahydrofolate + L-Homocysteine <=> Tetrahydrofolate + L-Methionine (R00946, EC 2.1.1.13). Catalysed by 5-methyltetrahydrofolate--homocysteine methyltransferase: AAW51_5075, metH (AAW51_5078).
2-(2'-Methylthio)ethylmalic acid <=> 3-(2'-Methylthio)ethylmalic acid (R08620, EC 4.2.1.170). Catalysed by 3-isopropylmalate/(R)-2-methylmalate dehydratase large subunit: leuC.
2-Oxo-5-methylthiopentanoic acid <=> Homomethionine. 2-Oxo-5-methylthiopentanoic acid + L-Amino acid <=> Homomethionine + 2-Oxo acid (R08622, EC 2.6.1.-). Catalysed by branched-chain amino acid aminotransferase: AAW51_5331, AAW51_5363.
L-Homocysteine <=> L-Methionine. 5-Methyltetrahydropteroyltri-L-glutamate + L-Homocysteine <=> Tetrahydropteroyltri-L-glutamate + L-Methionine (R04405, EC 2.1.1.14). Catalysed by 5-methyltetrahydropteroyltriglutamate--homocysteine methyltransferase: metE (AAW51_2886).
D-Glycerate <=> 2-Phospho-D-glycerate. D-Glycerate + ATP <=> 2-Phospho-D-glycerate + ADP (R08572, EC 2.7.1.165). Catalysed by glycerate 2-kinase: ttuD (AAW51_1330).
2-Phospho-D-glycerate <=> Phosphoenolpyruvate. 2-Phospho-D-glycerate <=> Phosphoenolpyruvate + H2O (R00658, EC 4.2.1.11). Catalysed by enolase 1/2/3: AAW51_3282.
2-Phospho-D-glycerate <=> 3-Phospho-D-glycerate (R01518, EC 5.4.2.11). Catalysed by 2,3-bisphosphoglycerate-dependent phosphoglycerate mutase: AAW51_1087; 2,3-bisphosphoglycerate-dependent phosphoglycerate mutase: AAW51_0726, gpmB (AAW51_4763).
Ammonia <=> L-Glutamine. L-Glutamine + H2O <=> L-Glutamate + Ammonia (R00256, EC 3.5.1.38, 6.3.5.5). Catalysed by carbamoyl-phosphate synthase large subunit: carB; carbamoyl-phosphate synthase small subunit: carA; glutamin-(asparagin-)ase: aspQ (AAW51_1003).
L-Proline <=> (S)-1-Pyrroline-5-carboxylate. L-Proline + NAD+ <=> (S)-1-Pyrroline-5-carboxylate + NADH + H+ (R01248, EC 1.5.1.2). Catalysed by pyrroline-5-carboxylate reductase: AAW51_5414.
L-Proline <=> (S)-1-Pyrroline-5-carboxylate. L-Proline + NADP+ <=> (S)-1-Pyrroline-5-carboxylate + NADPH + H+ (R01251, EC 1.5.1.2). Catalysed by pyrroline-5-carboxylate reductase: AAW51_5414.
L-Proline <=> (S)-1-Pyrroline-5-carboxylate. L-Proline + Quinone <=> (S)-1-Pyrroline-5-carboxylate + Hydroquinone (R01253, EC 1.5.5.2). Catalysed by RHH-type transcriptional regulator, proline utilization regulon repressor / proline dehydrogenase / delta 1-pyrroline-5-carboxylate dehydrogenase: putA (AAW51_5413).
ATP + Glycerol <=> ADP + sn-Glycerol 3-phosphate (R00847, EC 2.7.1.30). Catalysed by glycerol kinase: glpK (AAW51_5325).
Links D-Glyceraldehyde and D-Glycerate. D-Glyceraldehyde + NAD+ + H2O <=> D-Glycerate + NADH + H+ (R01752, EC 1.2.1.3). Catalysed by aldehyde dehydrogenase (NAD+): AAW51_3544.
Links Triacylglycerol and 1,2-Diacyl-sn-glycerol. Triacylglycerol + H2O <=> 1,2-Diacyl-sn-glycerol + Fatty acid (R02250, EC 3.1.1.3). Catalysed by triacylglycerol lipase: AAW51_5459.
